Pathway: Glycine, serine and threonine metabolism - Corynebacterium diphtheriae PW8
KEGG pathway cdw00260
Organism: Corynebacterium diphtheriae PW8 (Prokaryotes > Bacteria > Actinomycetota > Corynebacterium)
Genes are placed on KEGG's reference pathway by orthology. The organism may not use every step.
Class: Metabolism > Amino acid metabolism

Threonine biosynthesis, aspartate => homoserine => threonine (module M00018, complete in this genome)
(1) L-Aspartate => 4-Phospho-L-aspartate. ATP + L-Aspartate <=> ADP + 4-Phospho-L-aspartate (R00480, EC 2.7.2.4). Catalysed by aspartate kinase: lysC (CDPW8_0292).
(2) 4-Phospho-L-aspartate => L-Aspartate 4-semialdehyde. L-Aspartate 4-semialdehyde + Orthophosphate + NADP+ <=> 4-Phospho-L-aspartate + NADPH + H+ (R02291, EC 1.2.1.11). Catalysed by aspartate-semialdehyde dehydrogenase: asd (CDPW8_0293).
(3) L-Aspartate 4-semialdehyde <=> L-Homoserine. L-Homoserine + NAD+ <=> L-Aspartate 4-semialdehyde + NADH + H+ (R01773, EC 1.1.1.3). Catalysed by homoserine dehydrogenase: hom (CDPW8_1010). Alternatively: L-Homoserine + NADP+ <=> L-Aspartate 4-semialdehyde + NADPH + H+ (R01775, EC 1.1.1.3). Catalysed by homoserine dehydrogenase: hom.
(4) L-Homoserine => O-Phospho-L-homoserine. ATP + L-Homoserine <=> ADP + O-Phospho-L-homoserine (R01771, EC 2.7.1.39). Catalysed by homoserine kinase: thrB (CDPW8_1011).
(5) O-Phospho-L-homoserine => L-Threonine. O-Phospho-L-homoserine + H2O <=> L-Threonine + Orthophosphate (R01466, EC 4.2.3.1). Catalysed by threonine synthase: thrC (CDPW8_1657).

Serine biosynthesis, glycerate-3P => serine (module M00020, complete in this genome)
(1) 3-Phospho-D-glycerate <=> 3-Phosphonooxypyruvate. 3-Phospho-D-glycerate + NAD+ <=> 3-Phosphonooxypyruvate + NADH + H+ (R01513, EC 1.1.1.95). Catalysed by D-3-phosphoglycerate dehydrogenase / 2-oxoglutarate reductase: serA (CDPW8_1080).
(2) 3-Phosphonooxypyruvate <=> O-Phospho-L-serine. O-Phospho-L-serine + 2-Oxoglutarate <=> 3-Phosphonooxypyruvate + L-Glutamate (R04173, EC 2.6.1.52). Catalysed by phosphoserine aminotransferase: serC (CDPW8_0779).
(3) O-Phospho-L-serine => L-Serine. O-Phospho-L-serine + H2O <=> L-Serine + Orthophosphate (R00582, EC 3.1.3.3). Catalysed by phosphoserine phosphatase: serB (CDPW8_1835).

Betaine biosynthesis, choline => betaine (module M00555, complete in this genome)
(1) Choline => Betaine aldehyde. Choline + Acceptor <=> Betaine aldehyde + Reduced acceptor (R01025, EC 1.1.99.1). Catalysed by choline dehydrogenase: betA (CDPW8_2167).
(2) Betaine aldehyde => Betaine. Betaine aldehyde + NAD+ + H2O <=> Betaine + NADH + 2 H+ (R02565, EC 1.2.1.8). Catalysed by betaine-aldehyde dehydrogenase: gbsA (CDPW8_2165). Alternatively: Betaine aldehyde + NADP+ + H2O <=> Betaine + NADPH + 2 H+ (R02566, EC 1.2.1.8). Catalysed by betaine-aldehyde dehydrogenase: gbsA.

Further reactions
- Glycine <=> L-Serine. 5,10-Methylenetetrahydrofolate + Glycine + H2O <=> Tetrahydrofolate + L-Serine (R00945, EC 2.1.2.1). Catalysed by glycine hydroxymethyltransferase: glyA (CDPW8_0898).
- L-Serine => Pyruvate. L-Serine <=> Pyruvate + Ammonia (R00220, EC 4.3.1.17, 4.3.1.19). Catalysed by L-serine dehydratase: sdaA (CDPW8_0478), sdaB (CDPW8_1335); threonine dehydratase: ilvA (CDPW8_1568).
- Dihydrolipoylprotein => Lipoylprotein. Dihydrolipoylprotein + NAD+ <=> Lipoylprotein + NADH + H+ (R03815, EC 1.8.1.4). Catalysed by dihydrolipoyl dehydrogenase: lpd (CDPW8_0369).
- L-Threonine => 2-Oxobutanoate. L-Threonine <=> 2-Oxobutanoate + Ammonia (R00996, EC 4.3.1.19). Catalysed by threonine dehydratase: ilvA.
- L-Serine => L-Tryptophan. L-Serine + Indoleglycerol phosphate <=> L-Tryptophan + D-Glyceraldehyde 3-phosphate + H2O (R02722, EC 4.2.1.20). Catalysed by tryptophan synthase alpha chain: trpA (CDPW8_2340); tryptophan synthase beta chain: trpB1 (CDPW8_2330), trpB2 (CDPW8_2339).
- D-Glycerate => 2-Phospho-D-glycerate. D-Glycerate + ATP <=> 2-Phospho-D-glycerate + ADP (R08572, EC 2.7.1.165). Catalysed by glycerate 2-kinase: CDPW8_1537.
- 2-Phospho-D-glycerate <=> 3-Phospho-D-glycerate (R01518, EC 5.4.2.11). Catalysed by 2,3-bisphosphoglycerate-dependent phosphoglycerate mutase: gpmA (CDPW8_0389).

Modules complete in this genome
- Serine biosynthesis, glycerate-3P => serine (M00020)
- Threonine biosynthesis, aspartate => homoserine => threonine (M00018)
- Betaine biosynthesis, choline => betaine (M00555)
